Escherichia coli str. K-12 substr. MG1655 (cnapy-org/metabolic-pathway-maps): Arginine and Proline Metabolism
Organism: Escherichia coli str. K-12 substr. MG1655
43 reactions and 34 genes.

1. Acetylornithine deacetylase, EC 3.5.1.14, 3.5.1.16
   N2-Acetyl-L-ornithine + H2O -> Acetate + Ornithine  (cytosol)
   Genes: argE [b3957]

2. Ornithine carbamoyltransferase, EC 2.1.3.3
   Carbamoyl phosphate + Ornithine <-> L-Citrulline + H+ + Phosphate  (cytosol)
   Genes: argI [b4254] or argF [b0273]

3. Argininosuccinate synthase, EC 6.3.4.5
   L-Aspartate + ATP + L-Citrulline -> AMP + N(omega)-(L-Arginino)succinate + H+ + Diphosphate  (cytosol)
   Genes: argG [b3172]

4. Argininosuccinate lyase, EC 4.3.2.1
   N(omega)-(L-Arginino)succinate <-> L-Arginine + Fumarate  (cytosol)
   Genes: argH [b3960]

5. Arginine decarboxylase, EC 4.1.1.19
   L-Arginine + H+ -> Agmatine + CO2  (cytosol)
   Genes: speA [b2938] or adiA [b4117]

6. Agmatinase, EC 3.5.3.11
   Agmatine + H2O -> Putrescine + Urea  (cytosol)
   Genes: speB [b2937]

7. Putrescine Transaminase, EC 2.6.1.29, 2.6.1.82
   2-Oxoglutarate + Putrescine -> 4-Aminobutanal + L-Glutamate  (cytosol)

8. Aminobutyraldehyde dehydrogenase, EC 1.2.1.-, 1.2.1.19, 1.2.1.3
   4-Aminobutanal + H2O + NAD+ -> 4-Aminobutanoate + 2 H+ + NADH  (cytosol)

9. 4-aminobutyrate transaminase, EC 2.6.1.19
   4-Aminobutanoate + 2-Oxoglutarate -> L-Glutamate + Succinic semialdehyde  (cytosol)
   Genes: gabT [b2662] or puuE [b1302]

10. N-acetylglutamate synthase, EC 2.3.1.1
   Acetyl-CoA + L-Glutamate -> N-Acetyl-L-glutamate + CoA + H+  (cytosol)
   Genes: argA [b2818]

11. Acetylglutamate kinase, EC 2.7.2.8
   N-Acetyl-L-glutamate + ATP -> N-Acetyl-L-glutamyl 5-phosphate + ADP  (cytosol)
   Genes: argB [b3959]

12. N-acetyl-g-glutamyl-phosphate reductase, EC 1.2.1.38
   N-Acetyl-L-glutamate 5-semialdehyde + NADP+ + Phosphate <-> N-Acetyl-L-glutamyl 5-phosphate + H+ + NADPH  (cytosol)
   Genes: argC [b3958]

13. Acetylornithine transaminase, EC 2.6.1.11
   N2-Acetyl-L-ornithine + 2-Oxoglutarate <-> N-Acetyl-L-glutamate 5-semialdehyde + L-Glutamate  (cytosol)
   Genes: argD [b3359]

14. N-acetylornithine deacetylase
   N-Acetyl-L-glutamate 5-semialdehyde + H2O -> Acetate + L-Glutamate 5-semialdehyde  (cytosol)
   Genes: argE [b3957]

15. L-glutamate 5-semialdehyde dehydratase (spontaneous)
   L-Glutamate 5-semialdehyde -> 1-Pyrroline-5-carboxylate + H2O + H+  (cytosol)

16. 1-pyrroline-5-carboxylate dehydrogenase, EC 1.2.1.88, 1.5.1.12
   1-Pyrroline-5-carboxylate + 2 H2O + NAD+ -> L-Glutamate + H+ + NADH  (cytosol)
   Genes: putA [b1014]

17. Glutamate 5-kinase, EC 2.7.2.11
   ATP + L-Glutamate -> ADP + L-Glutamate 5-phosphate  (cytosol)
   Genes: proB [b0242]

18. Glutamate-5-semialdehyde dehydrogenase, EC 1.2.1.41
   L-Glutamate 5-phosphate + H+ + NADPH -> L-Glutamate 5-semialdehyde + NADP+ + Phosphate  (cytosol)
   Genes: proA [b0243]

19. 2-keto-4-methylthiobutyrate transamination, EC 2.6.1.5, 2.6.1.57
   2-keto-4-methylthiobutyrate + L-Glutamate -> 2-Oxoglutarate + L-Methionine  (cytosol)

20. Ornithine transaminase, EC 2.6.1.13
   2-Oxoglutarate + Ornithine -> L-Glutamate 5-semialdehyde + L-Glutamate  (cytosol)
   Genes: patA [b3073]

21. Succinylornithine transaminase, EC 2.6.1.81
   2-Oxoglutarate + N2-Succinyl-L-ornithine -> L-Glutamate + N2-Succinyl-L-glutamate 5-semialdehyde  (cytosol)
   Genes: astB [b1745]

22. Succinylglutamic semialdehyde dehydrogenase, EC 1.2.1.71
   H2O + NAD+ + N2-Succinyl-L-glutamate 5-semialdehyde -> 2 H+ + NADH + N2-Succinyl-L-glutamate  (cytosol)
   Genes: astD [b1746]

23. Succinylglutamate desuccinylase, EC 3.5.1.96
   H2O + N2-Succinyl-L-glutamate -> L-Glutamate + Succinate  (cytosol)
   Genes: astE [b1744]

24. Pyrroline-5-carboxylate reductase, EC 1.5.1.2
   1-Pyrroline-5-carboxylate + 2 H+ + NADPH -> NADP+ + L-Proline  (cytosol)
   Genes: proC [b0386]

25. Proline dehydrogenase, EC 1.5.-.-, 1.5.99.8
   FAD + L-Proline -> 1-Pyrroline-5-carboxylate + FADH2 + H+  (cytosol)
   Genes: putA [b1014]

26. Succinate-semialdehyde dehydrogenase (NAD), EC 1.2.1.16, 1.2.1.24
   H2O + NAD+ + Succinic semialdehyde -> 2 H+ + NADH + Succinate  (cytosol)

27. Succinate-semialdehyde dehydrogenase (NADP), EC 1.2.1.16, 1.2.1.79
   H2O + NADP+ + Succinic semialdehyde -> 2 H+ + NADPH + Succinate  (cytosol)
   Genes: gabD [b2661]

28. Spermidine synthase, EC 2.5.1.16
   S-Adenosylmethioninamine + Putrescine -> 5-Methylthioadenosine + H+ + Spermidine  (cytosol)
   Genes: speE [b0121]

29. Methylthioadenosine nucleosidase, EC 3.2.2.16, 3.2.2.9
   5-Methylthioadenosine + H2O -> 5-Methylthio-D-ribose + Adenine  (cytosol)
   Genes: mtn [b0159]

30. 5-methylthioribose kinase, EC 2.7.1.100
   5-Methylthio-D-ribose + ATP -> 5-Methylthio-5-deoxy-D-ribose 1-phosphate + ADP + H+  (cytosol)

31. 5-methylthioribose-1-phosphate isomerase, EC 5.3.1.23
   5-Methylthio-5-deoxy-D-ribose 1-phosphate <-> 5-Methylthio-5-deoxy-D-ribulose 1-phosphate  (cytosol)

32. 5-Methylthio-5-deoxy-D-ribulose 1-phosphate dehydratase, EC 4.2.1.109
   5-Methylthio-5-deoxy-D-ribulose 1-phosphate -> 2,3-diketo-5-methylthio-1-phosphopentane + H2O  (cytosol)

33. 2,3-diketo-5-methylthio-1-phosphopentane degradation reaction
   2,3-diketo-5-methylthio-1-phosphopentane + H2O + O2 -> 2-keto-4-methylthiobutyrate + Formate + 2 H+ + Phosphate  (cytosol)

34. 2 3 diketo 5 methylthio 1 phosphopentane degradation reaction
   2,3-diketo-5-methylthio-1-phosphopentane + 3 H2O -> 2-keto-4-methylthiobutyrate + Formate + 6 H+ + Phosphate  (cytosol)

35. Glutathionylspermidine synthetase, EC 6.3.1.8, 6.3.1.9
   ATP + Reduced glutathione + Spermidine -> ADP + Glutathionylspermidine + H+ + Phosphate  (cytosol)
   Genes: gss [b2988]

36. Glutathionylspermidine amidase, EC 3.5.1.-, 3.5.1.78
   Glutathionylspermidine + H2O -> Reduced glutathione + Spermidine  (cytosol)
   Genes: gss [b2988]

37. Spermidine acetyltransferase, EC 2.3.1.57
   Acetyl-CoA + Spermidine -> N1-Acetylspermidine + CoA + H+  (cytosol)
   Genes: speG [b1584]

38. Spermidine acetyltransferase (N8), EC 2.3.1.57, 2.6.1.29
   Acetyl-CoA + Spermidine -> CoA + H+ + N8-Acetylspermidine  (cytosol)
   Genes: speG [b1584]

39. Arginine succinyltransferase, EC 2.3.1.109
   L-Arginine + Succinyl-CoA -> CoA + H+ + N2-Succinyl-L-arginine  (cytosol)
   Genes: astA [b1747]

40. Succinylarginine dihydrolase, EC 3.5.3.23
   2 H2O + 2 H+ + N2-Succinyl-L-arginine -> CO2 + 2 Ammonium + N2-Succinyl-L-ornithine  (cytosol)
   Genes: astC [b1748]

41. Ornithine Decarboxylase, EC 4.1.1.17
   H+ + Ornithine -> CO2 + Putrescine  (cytosol)
   Genes: speC [b2965] or speF [b0693]

42. Adenosylmethionine decarboxylase, EC 4.1.1.50
   S-Adenosyl-L-methionine + H+ <-> S-Adenosylmethioninamine + CO2  (cytosol)
   Genes: speD [b0120]

43. Carbamoyl-phosphate synthase (glutamine-hydrolysing), EC 6.3.5.5
   2 ATP + L-Glutamine + H2O + Bicarbonate -> 2 ADP + Carbamoyl phosphate + L-Glutamate + 2 H+ + Phosphate  (cytosol)
   Genes: carA [b0032] and carB [b0033]

Genes: gabT, puuE, argB, argA, argE, argD, speD, speB, argC, speA, adiA, argH, argG, astA, carA, carB, proA, proB, gss, mtn, argI, argF, speC, speF, patA, putA, proC, astC, astE, astD, astB, speG, speE, gabD